One subsystem of AGORA2 Enterococcus faecalis EnGen0253, a genome-scale metabolic model of Enterococcus faecalis EnGen0253, version 2.01: 6 reactions and 8 genes.

1. Alanyl Aminopeptidase (Cys-Gly), EC 3.4.11.1, 3.4.11.2, 3.4.11.23, 3.4.13.-, 3.4.13.18
   L-cysteinylglycine + H2O => L-cysteine + Glycine  (cytosol)
   Genes: U9C_RS14595 or U9C_RS08700

2. Gamma-Glutamylcysteine Synthetase, EC 6.3.2.2
   ATP + L-cysteine + L-glutamate => ADP + gamma-L-Glutamyl-L-cysteine + H+ + phosphate  (cytosol)
   Genes: U9C_RS18950

3. Glutathione Synthetase, EC 6.3.2.3
   ATP + gamma-L-Glutamyl-L-cysteine + Glycine => ADP + Reduced glutathione + H+ + phosphate  (cytosol)
   Genes: U9C_RS18950

4. glutathione:NADP+ oxidoreductase (CoA-acylating)
   CoA + Reduced glutathione + NADP+ <=> CoA-glutathione + NADPH  (cytosol)
   Genes: U9C_RS18390 or WP_002371700.1

5. glutathione disulfide reductase, EC 1.8.1.7
   2 Reduced glutathione + NADP+ <=> Oxidized glutathione + H+ + NADPH  (cytosol)
   Genes: U9C_RS19725

6. trypanothione:hydroperoxide oxidoreductase
   N1,N8-Bis(glutathionyl)spermidine + Hydroperoxide <=> H2O + ROH + Trypanothione disulfide  (cytosol)
   Genes: WP_002356396.1 or WP_010711533.1

Genes: U9C_RS14595, U9C_RS08700, U9C_RS18390, WP_002371700.1, U9C_RS18950, U9C_RS19725, WP_002356396.1, WP_010711533.1

Subsystem: Glutathione metabolism